AGORA2 Mycobacterium abscessus M94, a genome-scale metabolic model of Mycobacterium abscessus M94: subsystems with one or two reactions
Reactions are grouped by the subsystem they have in other AGORA2 strains.

Polycyclic aromatic hydrocarbon degradation
- 1-Hydroxy-2-naphthoate + 2 proton + Nicotinamide adenine dinucleotide - reduced + O2 => 1,2-Naphthalenediol + Carbon dioxide + Water + Nicotinamide adenine dinucleotide in the cytoplasm. Salicylate hydroxylase (EC 1.14.13.1), encoded by S7W_RS15080 or S7W_RS03820 or S7W_RS16370.
- proton + Nicotinamide adenine dinucleotide - reduced + O2 + Salicylic acid, o-Hydroxybenzoic acid => Catechol + Carbon dioxide + Water + Nicotinamide adenine dinucleotide in the cytoplasm. salicylate,NADH:oxygen oxidoreductase (1-hydroxylating, decarboxylating) (EC 1.14.13.1), encoded by S7W_RS16370 or S7W_RS15080 or S7W_RS03820.

Carbon fixation pathways in prokaryotes
- 3-hydroxypropanoyl-CoA(4-) <=> Water + acryloyl-CoA(4-) in the cytoplasm. 3-Hydroxypropionyl-CoA hydro-lyase, encoded by S7W_RS21480 or S7W_RS09905 or S7W_RS20925 or S7W_RS04540 or S7W_RS20915 or S7W_RS03025 or S7W_RS22985 or S7W_RS17820 or S7W_RS15410 or S7W_RS19440 or S7W_RS09915 or S7W_RS07975 or S7W_RS07260 or S7W_RS01890 or S7W_RS07350 or S7W_RS00380 or S7W_RS06265 or S7W_RS16005.

Aminobenzoate degradation
- 4-nitrophenyl phosphate(2-) + Water => proton + hydrogenphosphate + 4-Hydroxynitrobenzene, p-Nitrophenol in the cytoplasm. 4-Nitrophenyl phosphate phosphohydrolase (EC 3.1.3.1, 3.1.3.2, 3.1.3.41), encoded by S7W_RS18205.
- Benzamide + Water => benzoate + Ammonium in the cytoplasm. Acylamide aminohydrolase (EC 3.5.1.4), encoded by S7W_RS14125 or S7W_RS13825.

Pentose and glucuronate interconversions
- L-arabinitol + Nicotinamide adenine dinucleotide phosphate <=> L-arabinose + proton + Nicotinamide adenine dinucleotide phosphate - reduced in the cytoplasm. L-arabinitol:NADP oxidoreductase (EC 1.1.1.21), encoded by S7W_RS05420 or S7W_RS01525.
- L-Ribulose 5-phosphate <=> L-Xylulose 5-phosphate in the cytoplasm. L-ribulose-5-phosphate 3-epimerase, encoded by 1158135.4.2115_38.peg.

Oxidative phosphorylation
- 4 proton [cytoplasm] + 0.5 O2 [cytoplasm] + Ubiquinol-8 [cytoplasm] => Water [cytoplasm] + 4 proton [extracellular] + Ubiquinone-8 [cytoplasm]. Cytochrome Cbb3 oxidase (Ubiquinol) (EC 1.10.3.10), encoded by 1158135.4.1875_7.peg or 1158135.4.1978_6.peg or 1158135.4.4684_5.peg or 1158135.4.4685_8.peg or 1158135.4.633_7.peg or 1158135.4.691_6.peg.
- Water + Diphosphate => proton + 2 hydrogenphosphate in the cytoplasm. Inorganic Diphosphatase (EC 3.6.1.1), encoded by S7W_RS20260.

Others
- NG,NG-Dimethyl-L-arginine + Water <=> L-citrulline + Dimethylamine in the cytoplasm. NG,NG-Dimethyl-L-arginine dimethylamidohydrolase (EC 3.5.3.18), encoded by S7W_RS09820.
- Water + Peptide-L-methionine + Oxidized thioredoxin <=> Peptide-L-methionine (R)-S-oxide + Reduced thioredoxin in the cytoplasm. Peptide-methionine thioredoxin-disulfide S-oxidoreductase, encoded by S7W_RS05230 or S7W_RS14750.

Nucleotide sugar metabolism
- dTTP + D-Glucose 1-phosphate + proton => dTDP-glucose(2-) + Diphosphate in the cytoplasm. Glucose-1-Phosphate Thymidylyltransferase (EC 2.7.7.24), encoded by S7W_RS23240.
- dTDP-glucose(2-) => dTDP-4-dehydro-6-deoxy-alpha-D-glucose(2-) + Water in the cytoplasm. DTDPglucose 4, 6-Dehydratase (EC 4.2.1.46), encoded by S7W_RS00720.

tRNA Charging
- L-Glutamyl-tRNA(Glu) + proton + Nicotinamide adenine dinucleotide phosphate - reduced => L-Glutamate 1-semialdehyde + Nicotinamide adenine dinucleotide phosphate + tRNA (Glu) in the cytoplasm. glutamyl-tRNA reductase (EC 1.2.1.70), encoded by S7W_RS11185.
- ATP + L-glutamate + tRNA (Glu) => AMP + L-Glutamyl-tRNA(Glu) + Diphosphate in the cytoplasm. Glutamyl-tRNA synthetase (EC 6.1.1.17), encoded by S7W_RS14915.

Ascorbate and aldarate metabolism
- L-ascorbate + proton <=> L-xylo-Hexulonolactone in the cytoplasm. L-gulono-1,4-lactone oxidase (EC 1.1.3.8), encoded by S7W_RS18115.
- L-gulono-1,4-lactone + O2 => Hydrogen peroxide + L-xylo-Hexulonolactone in the cytoplasm. L-gulono-1,4-lactone oxidase (EC 1.1.3.8), encoded by S7W_RS18115.

Miscellaneous
- Carbon dioxide + Water <=> proton + Bicarbonate in the cytoplasm. Carboxylic Acid Dissociation (EC 4.2.1.1), encoded by S7W_RS04670 or S7W_RS20500 or S7W_RS00275 or S7W_RS23175.

Squalene and cholesterol synthesis
- Coenzyme A + proton + Hydroxymethylglutaryl-CoA <=> Acetoacetyl-CoA + Acetyl-CoA + Water in the cytoplasm. Hydroxymethylglutaryl CoA synthase (EC 2.3.3.10), no gene assigned.
- Isopentenyl diphosphate <=> Dimethylallyl diphosphate in the cytoplasm. Isopentenyl-Diphosphate D-Isomerase (EC 5.3.3.2), encoded by S7W_RS16195.

Selenoamino acid metabolism
- Water + selenomethionine <=> 2-Oxobutanoate + Methaneselenol + Ammonium in the cytoplasm. Cystathionine Gamma-Lyase (EC 4.4.1.1), encoded by 1158135.4.1729.peg or 1158135.4.2633.peg.

Biosynthesis of siderophore group nonribosomal peptides
- Water + Isochorismate => 2,3-Dihydro-2,3-dihydroxybenzoate + Pyruvate in the cytoplasm. isochorismatase (EC 3.3.2.1), encoded by S7W_RS04275.

Benzoate degradation
- 5-Oxo-4,5-dihydrofuran-2-acetate + Water => 3-Oxoadipate + proton in the cytoplasm. 3-oxoadipate enol-lactone hydrolase (EC 3.1.1.24), encoded by S7W_RS10020 or S7W_RS10010 or S7W_RS19590.
- 2-Carboxy-2,5-dihydro-5-oxofuran-2-acetate <=> 3-Carboxy-cis,cis-muconate + proton in the cytoplasm. 2-Carboxy-2,5-dihydro-5-oxofuran-2-acetate lyase (decyclizing) (EC 5.5.1.2), encoded by S7W_RS03765.

Lipopolysaccharide biosynthesis
- dTDP-4-dehydro-6-deoxy-L-mannose(2-) + proton + Nicotinamide adenine dinucleotide phosphate - reduced <=> dTDP-L-rhamnose + Nicotinamide adenine dinucleotide phosphate in the cytoplasm. dTDP-4-dehydrorhamnose reductase, reversible (EC 1.1.1.133), encoded by S7W_RS12720.